Pathway: Sphingolipid metabolism - Lactococcus lactis subsp. lactis CV56
KEGG pathway llt00600
Organism: Lactococcus lactis subsp. lactis CV56 (Prokaryotes > Bacteria > Bacilli > Lactococcus)
Derived from the reference map by orthology, which does not show that the pathway is active here.
Class: Metabolism > Lipid metabolism

Reactions:
- Lactosylceramide => Glucosylceramide. Lactosylceramide + H2O <=> Glucosylceramide + D-Galactose (R03355, EC 3.2.1.23). Catalysed by beta-galactosidase: lacZ (CVCAS_1966).
- Gangliotriaosylceramide-II3 sulfate => Lactosylceramide sulfate. Gangliotriaosylceramide-II3 sulfate + H2O <=> Lactosylceramide sulfate + N-Acetyl-D-galactosamine (R12963, EC 3.2.1.52). Catalysed by hexosaminidase: lnbA (CVCAS_1399).
- Globoside => alpha-D-Galactosyl-(1->4)-beta-D-galactosyl-(1->4)-beta-D-glucosyl-(1<->1)-ceramide. alpha-D-Galactosyl-(1->4)-beta-D-galactosyl-(1->4)-beta-D-glucosyl-(1<->1)-ceramide + N-Acetyl-D-galactosamine <=> Globoside + H2O (R04184, EC 3.2.1.52). Catalysed by hexosaminidase: lnbA.
- N-Acetyl-D-galactosaminyl-(N-acetylneuraminyl)-D-galactosyl-D-glucosylceramide => GM3. N-Acetyl-D-galactosaminyl-(N-acetylneuraminyl)-D-galactosyl-D-glucosylceramide + H2O <=> GM3 + N-Acetyl-D-galactosamine (R04586, EC 3.2.1.52). Catalysed by hexosaminidase: lnbA.
- GA2 => Lactosylceramide. GA2 + H2O <=> Lactosylceramide + N-Acetyl-D-galactosamine (R03492, EC 3.2.1.52). Catalysed by hexosaminidase: lnbA.
